AGORA2 Bacillus cereus BAG2X1 1: Ascorbate and aldarate metabolism
Organism: Bacillus cereus BAG2X1 1
5 reactions and 6 genes.

1. 2,5-diketo-D-gluconate reductase (NADPH) (DKGR)
   2,5-diketo-D-gluconate + H+ + NADPH <=> 5-Dehydro-D-gluconate + NADP+  (cytosol)
   Genes: WP_000896115.1

2. galactarate dehydratase (GALCTD), EC 4.2.1.42
   D-Galactarate => 5-Dehydro-4-deoxy-D-glucarate + H2O  (cytosol)
   Genes: ICU_RS21455 or WP_001024174.1 or ICU_RS18150

3. L-gulono-1,4-lactone oxidase (EC 1.1.3.8) (GULLACO)
   L-ascorbate + H+ <=> L-xylo-Hexulonolactone  (cytosol)
   Genes: ICU_RS20600

4. L-gulono-1,4-lactone oxidase (EC 1.1.3.8) (GULLACOX)
   L-gulono-1,4-lactone + O2 => Hydrogen peroxide + L-xylo-Hexulonolactone  (cytosol)
   Genes: ICU_RS20600

5. L-Gulono-1,4-lactone lactonohydrolase (LGCN14LACH)
   L-gulono-1,4-lactone + H2O <=> L-gulonate + H+  (cytosol)
   Genes: WP_001254061.1

Genes: WP_000896115.1, ICU_RS21455, WP_001024174.1, ICU_RS18150, ICU_RS20600, WP_001254061.1